AGORA2 Enterobacter cloacae subsp cloacae ENHKU01: Reactions with no subsystem
Organism: Enterobacter cloacae subsp cloacae ENHKU01
32 reactions and 21 genes.

1. ATP synthase (four protons for one ATP), periplasmatic (ATPS4pp)
   ADP [cytosol] + 4 H+ [periplasm] + phosphate [cytosol] => ATP [cytosol] + H2O [cytosol] + 3 H+ [cytosol]

2. cytochrome oxidase bd (ubiquinol-8: 2 protons), periplasmatic (CYTBDpp)
   2 H+ [cytosol] + 0.5 O2 [cytosol] + Ubiquinol-8 [cytosol] => H2O [cytosol] + 2 H+ [periplasm] + Ubiquinone-8 [cytosol]

3. formate dehydrogenase (quinone-8: 2 protons), periplasmatic (FDH2pp)
   Formate [cytosol] + 3 H+ [cytosol] + Ubiquinone-8 [cytosol] => CO2 [cytosol] + 2 H+ [periplasm] + Ubiquinol-8 [cytosol]

4. FMNH2-dependent monooxygenase (FDMO), EC 1.14.14.5
   Reduced FMN + Isethionic acid + O2 => FMN + glycolaldehyde + H2O + H+ + Sulfite  (cytosol)
   Genes: WP_014883239.1 or ECENHK_RS07955

5. FMNH2-dependent monooxygenase (methanesulfonate) (FDMO2), EC 1.14.14.34, 1.14.14.5, 1.14.14.
   Reduced FMN + methanesulfonate + O2 => formaldehyde + FMN + H2O + H+ + Sulfite  (cytosol)
   Genes: ECENHK_RS07955 or WP_014883239.1

6. FMNH2-dependent monooxygenase (ethanesulfonate) (FDMO3)
   ethanesulfonate + Reduced FMN + O2 => Acetaldehyde + FMN + H2O + H+ + Sulfite  (cytosol)
   Genes: ECENHK_RS07955 or WP_014883239.1

7. FMNH2-dependent monooxygenase (butanesulfonate) (FDMO4), EC 1.14.14.5
   butanesulfonate + Reduced FMN + O2 => Butanal + FMN + H2O + H+ + Sulfite  (cytosol)
   Genes: ECENHK_RS07955 or WP_014883239.1

8. FMN-dependent monooxygenase (hexanesulfonate) (FDMO5)
   Reduced FMN + hexanesulfonate + O2 => FMN + H2O + H+ + hexanal + Sulfite  (cytosol)
   Genes: WP_014883239.1 or ECENHK_RS07955

9. FMNH2-dependent monooxygenase (sulfoacetate) (FDMO6)
   Reduced FMN + O2 + sulfoacetate => FMN + glyoxylate + H2O + H+ + Sulfite  (cytosol)
   Genes: WP_014883239.1 or ECENHK_RS07955

10. Fe2 NAD oxidoreductase (FE2DH)
   2 Fe2+ + H+ + NAD+ <=> 2 Fe3+ + NADH  (cytosol)
   Genes: ECENHK_RS07215

11. bio1
   0.0030965 10-Formyltetrahydrofolate + 0.0030965 2-Demethylmenaquinone 8 + 0.0030965 5-Methyltetrahydrofolate + 0.0030965 acyl carrier protein + 0.025011 Peptidoglycan polymer (n subunits) + 0.0030965 Adenosylcobalamin + 0.42793 L-alanine + 0.0030965 S-Adenosyl-L-methionine + 0.2467 L-arginine + 0.20083 L-asparagine + 0.20083 L-aspartate + 40.1102 ATP + 0.0030965 calcium(2+) + 0.0030965 Chloride + 0.010648 cardiolipin (tetraoctadecanoyl, n-C18:0) + 0.010648 cardiolipin (14-methyl-hexadecanoyl, anteiso-C17) + 0.010648 cardiolipin (15-methyl-hexadecanoyl, iso-C17) + 0.0030965 CoA + 0.0030965 Co2+ + 0.025011 core oligosaccharide lipid A + 0.084104 CTP + 0.0030965 Cu2+ + 0.076147 L-cysteine + 0.014386 dATP + 0.017654 dCTP + 0.017654 dGTP + DNA replication + 0.02504 dTDP-L-rhamnose + 0.014386 dTTP + 0.0030965 FAD + 0.0030965 Fe2+ + 0.0030965 Fe3+ + 0.21909 L-glutamine + 0.21909 L-glutamate + 0.50987 Glycine + 0.0030965 Reduced glutathione + 0.13541 GTP + 35.5403 H2O + 0.079264 L-histidine + 0.2418 L-isoleucine + 0.0030965 potassium + 0.02504 KDO(2)-lipid IV(A) with laurate + 0.37539 L-leucine + 0.28544 L-lysine + 0.1278 L-methionine + 0.0030965 magnesium + 0.0030965 Mn2+ + 0.0030965 Menaquinone 8 + 0.0030965 NAD+ + 0.0030965 NADP+ + 0.010648 phosphatidylethanolamine (dioctadecanoyl, n-C18:0) + 0.010648 Phosphatidylethanolamine (14-methyl-hexadecanoyl, anteiso-C17) + 0.010648 Phosphatidylethanolamine (15-methyl-hexadecanoyl, iso-C17) + 0.010648 Phosphatidylglycerol (dioctadecanoyl, n-C18:0) + 0.010648 Phosphatidylglycerol (14-methyl-hexadecanoyl, anteiso-C17) + 0.010648 Phosphatidylglycerol (15-methyl-hexadecanoyl, iso-C17) + 0.15452 L-phenylalanine + 0.0030965 Protoheme + 0.18435 L-proline + Protein biosynthesis + 0.0030965 Putrescine + 0.0030965 Pyridoxal 5-phosphate + 0.0030965 Ubiquinone-8 + 0.0030965 Riboflavin + RNA transcription + 0.17946 L-serine + 0.0030965 Siroheme + 0.0030965 sulfate + 0.0030965 Spermidine + 0.0030965 5,6,7,8-Tetrahydrofolate + 0.0030965 Thiamine diphosphate + 0.21107 L-threonine + 0.047202 L-tryptophan + 0.12068 L-tyrosine + 0.025011 Undecaprenyl diphosphate + 0.090832 UTP + 0.35223 L-valine + 0.0030965 Zinc => 0.025011 Peptidoglycan polymer (n-1 subunits) + 40 ADP + 0.0030965 apoprotein + Produced biomass + 0.0030965 Cobinamide + 0.0030965 5,6-Dimethylbenzimidazole + 40 H+ + 39.9969 phosphate + 0.4846 Diphosphate  (cytosol)

12. flavin reductase (NAD) (FLVRx), EC 1.5.1.36, 1.5.1.41
   H+ + NADH + Riboflavin => NAD+ + Reduced riboflavin  (cytosol)
   Genes: ECENHK_RS05675

13. frdo (FRDO), EC 1.18.1.2
   Reduced ferredoxin + NADP+ => Oxidized ferredoxin + H+ + NADPH  (cytosol)
   Genes: WP_014885708.1 or ECENHK_RS22010

14. hydrogenase (ubiquinone-8: 2 protons), periplasmatic (HYD1pp)
   Hydrogen [cytosol] + 2 H+ [cytosol] + Ubiquinone-8 [cytosol] => 2 H+ [periplasm] + Ubiquinol-8 [cytosol]

15. NADH dehydrogenase (ubiquinone-8 ) (NADH5), EC 1.6.5.3
   H+ + NADH + Ubiquinone-8 => NAD+ + Ubiquinol-8  (cytosol)
   Genes: ECENHK_RS08850 or WP_014883399.1

16. NADH dehydrogenase (ubiquinone-8 & 3.5 protons), periplasmatic (NADH6pp)
   4.5 H+ [cytosol] + NADH [cytosol] + Ubiquinone-8 [cytosol] => 3.5 H+ [periplasm] + NAD+ [cytosol] + Ubiquinol-8 [cytosol]

17. Nitrate reductase (Ubiquinol-8), periplasmatic (NO3R1pp)
   2 H+ [cytosol] + Nitrate [cytosol] + Ubiquinol-8 [cytosol] => H2O [cytosol] + 2 H+ [periplasm] + Nitrite [cytosol] + Ubiquinone-8 [cytosol]

18. nitrite Reductase (NADH) (NTRIR2x), EC 1.7.1.15
   5 H+ + 3 NADH + Nitrite => 2 H2O + 3 NAD+ + Ammonium  (cytosol)
   Genes: 1211025.3.2578_49.peg or 1211025.3.4100_49.peg or 1211025.3.4101_52.peg

19. Nitrite reductase (NADP) (NTRIR2y), EC 1.7.1.4
   5 H+ + 3 NADPH + Nitrite => 2 H2O + 3 NADP+ + Ammonium  (cytosol)
   Genes: 1211025.3.2578_49.peg or 1211025.3.4100_49.peg or 1211025.3.4101_52.peg

20. Nitrate reductase (ferredoxin) (NO3Rfdx)
   Reduced ferredoxin + Nitrate => Oxidized ferredoxin + H2O + Nitrite  (cytosol)
   Genes: 1211025.3.2577.peg

21. sn-glycerol 3-phosphate:quinone oxidoreductase (SNG3PQOR)
   Glycerol 3-phosphate + Chinone <=> Dihydroxyacetone phosphate + Hydroquinone  (cytosol)
   Genes: WP_014882009.1 or WP_014885553.1

22. Cytochrome oxidase, proton pump (Menaquinol), periplasmatic (CYOmqpp)
   4 H+ [cytosol] + Menaquinol 8 [cytosol] + 0.5 O2 [cytosol] => H2O [cytosol] + 4 H+ [periplasm] + Menaquinone 8 [cytosol]

23. NADH dehydrogenase (menaquinone-8 & 0 protons) (NADH10), EC 1.6.5.3
   H+ + Menaquinone 8 + NADH => Menaquinol 8 + NAD+  (cytosol)
   Genes: WP_014883399.1 or ECENHK_RS08850

24. cytochrome oxidase bd (menaquinol-8: 2 protons), periplasmatic (CYTBD2pp)
   2 H+ [cytosol] + Menaquinol 8 [cytosol] + 0.5 O2 [cytosol] => H2O [cytosol] + 2 H+ [periplasm] + Menaquinone 8 [cytosol]

25. Dimethyl sulfoxide reductase (Menaquinol 8) (DMSOR1), EC 1.8.5.3
   Dimethyl sulfoxide + Menaquinol 8 => Dimethyl sulfide + H2O + Menaquinone 8  (cytosol)
   Genes: (ECENHK_RS16630 or ECENHK_RS07775) and (ECENHK_RS07770 or ECENHK_RS16635 or ECENHK_RS06370) and (ECENHK_RS16625 or ECENHK_RS07780)

26. Dimethyl sulfoxide reductase (Menaquinol), periplasmatic (DMSORmqpp)
   Dimethyl sulfoxide [periplasm] + Menaquinol 8 [cytosol] => Dimethyl sulfide [periplasm] + H2O [periplasm] + Menaquinone 8 [cytosol]

27. Nitrate reductase (Menaquinol-8), periplasmatic (NO3R2pp)
   2 H+ [cytosol] + Menaquinol 8 [cytosol] + Nitrate [cytosol] => H2O [cytosol] + 2 H+ [periplasm] + Menaquinone 8 [cytosol] + Nitrite [cytosol]

28. Trimethylamine N-oxide reductase (menaquinol 8) (TMAOR1), EC 1.6.6.9
   H+ + Menaquinol 8 + Trimethylamine N-oxide => H2O + Menaquinone 8 + trimethylamine  (cytosol)
   Genes: (ECENHK_RS07770 or ECENHK_RS16635 or ECENHK_RS06370) and (ECENHK_RS16630 or ECENHK_RS07775) and (ECENHK_RS07780 or ECENHK_RS16625)

29. Dimethyl sulfoxide reductase (Demethylmenaquinol 8) (DMSOR2), EC 1.8.5.3
   2-Demethylmenaquinol 8 + Dimethyl sulfoxide => 2-Demethylmenaquinone 8 + Dimethyl sulfide + H2O  (cytosol)
   Genes: (ECENHK_RS07775 or ECENHK_RS16630) and (ECENHK_RS16635 or ECENHK_RS06370 or ECENHK_RS07770) and (ECENHK_RS16625 or ECENHK_RS07780)

30. NADH dehydrogenase (demethylmenaquinone-8 & 0 protons) (NADH9), EC 1.6.5.3
   2-Demethylmenaquinone 8 + H+ + NADH => 2-Demethylmenaquinol 8 + NAD+  (cytosol)
   Genes: ECENHK_RS08850 or WP_014883399.1

31. Dimethyl sulfoxide reductase (2-demethylmenaquinone), periplasmatic (DMSORdmqpp)
   2-Demethylmenaquinol 8 [cytosol] + Dimethyl sulfoxide [periplasm] => 2-Demethylmenaquinone 8 [cytosol] + Dimethyl sulfide [periplasm] + H2O [periplasm]

32. Trimethylamine N-oxide reductase (demethylmenaquinol 8) (TMAOR2), EC 1.6.6.9
   2-Demethylmenaquinol 8 + H+ + Trimethylamine N-oxide => 2-Demethylmenaquinone 8 + H2O + trimethylamine  (cytosol)
   Genes: (ECENHK_RS07780 or ECENHK_RS16625) and (ECENHK_RS07775 or ECENHK_RS16630) and (ECENHK_RS16635 or ECENHK_RS06370 or ECENHK_RS07770)